Purine metabolism in an organism or community that the file does not name
Subsystem of S85_minglc_871_04-11-2021 (andreas-wagner-uzh/community-assembly-2022), a genome-scale metabolic model of an organism or community that the file does not name. It holds 14 reactions.
The model file names no subsystems; reactions are grouped by the subsystem or pathway that their identifiers have in BiGG, VMH, KEGG or MetaCyc, so a group may be only a fragment of its pathway.

reaction | equation | compartment | EC | gene rule | PMID
1-(5-Phospho-D-ribosyl)-5-amino-4-imidazolecarboxylate carboxy-lyase | 5aizc <=> CO2 + air | cytosol | - | - | -
Hypoxanthine:oxygen oxidoreductase | H2O + O2 + HYXN => H2O2 + xan | cytosol | - | - | -
Xanthosine:orthophosphate ribosyltransferase | Phosphate + xtsn <=> xan + Ribose 1-phosphate | cytosol | - | - | -
guanosine:orthophosphate ribosyltransferase | Phosphate + gsn <=> gua + Ribose 1-phosphate | cytosol | - | - | -
Guanine aminohydrolase | H2O + gua => NH3 + xan | cytosol | - | - | -
5-Formiminotetrahydrofolate:glycine N-formiminotransferase | Tetrahydrofolate + Formiminoglycine => Glycine + 5-Formiminotetrahydrofolate | cytosol | - | - | -
GDP phosphohydrolase | H2O + gdp => Phosphate + GMP | cytosol | - | - | -
P1,P4-Bis(5'-nucleosyl)-tetraphosphate nucleotidohydrolase | GTP + GMP => H2O + gp4g | cytosol | - | - | -
Adenosine aminohydrolase | H2O + adn <=> NH3 + ins | cytosol | - | - | -
allantoate amidinohydrolase (decarboxylating) | H2O + alltt => CO2 + NH3 + Ureidoglycine | cytosol | - | - | -
5-Hydroxyisourate amidohydrolase | H2O + 5-Hydroxyisourate => 5-Hydroxy-2-oxo-4-ureido-2,5-dihydro-1H-imidazole-5-carboxylate | cytosol | - | - | -
IDP diphosphohydrolase | H2O + IDP => Phosphate + imp | cytosol | - | - | -
ATP:sulfate adenylyltransferase | ATP + Sulfate => PPi + APS | cytosol | - | - | -
Ureidoglycolate amidohydrolase (decarboxylating) | H2O + urdglyc <=> CO2 + 2 NH3 + glx | cytosol | - | - | -